1386968.3 (emmamglass/PATHGENN): Exchange and demand reactions
Organism: Francisella tularensis subsp. novicida PA10-7858
44 reactions.

Boundary reactions, cytosol, leaves the system: Biomass.
Boundary reactions, cytosol, both ways: Oxalosuccinate; O2; Nitrate; N2.
Boundary reactions, extracellular, both ways: Co2+; L-Leucine; Cl-; L-Cysteine; Fe2+; Folate; L-Lysine; K+; Phosphate; L-Methionine; HYXN; Riboflavin; Nicotinamide; L-Tryptophan; L-Isoleucine; L-Arginine; Thyminose; BIOT; Mn2+; PAN; Pyridoxol; L-Valine; Mg; L-Tyrosine; Ca2+; L-Histidine; Na+; L-Alanine; L-Asparagine; L-Aspartate; L-Glutamine; L-Glutamate; Glycine; L-Phenylalanine; L-Proline; L-Serine; L-Threonine; D-Glucose; Cytosine.